One subsystem of 1311.983 (emmamglass/Bacterial_Pathogens_GENRE_Database), a genome-scale metabolic model of Streptococcus agalactiae: 4 reactions and 3 genes.
The model file names no subsystems; reactions are grouped by the subsystem or pathway that their identifiers have in BiGG, VMH, KEGG or MetaCyc, so a group may be only a fragment of its pathway.
The model names genes by KEGG entries, such as sag:SAG1192. These are probably homologs, not this organism's own genes.

reaction | equation | compartment | EC | gene rule | PMID
Acetolactate Synthase | Pyruvate + H+ + 2-Oxobutyrate ⇌ CO2 + 2-Aceto-2-hydroxybutanoate | cytosol | 2.2.1.6 | sag:SAG1192 | -
(S)-2-acetolactate pyruvate-lyase (carboxylating) | 2 Pyruvate + H+ → CO2 + (2S)-2-hydroxy-2-methyl-3-oxobutanoate | cytosol | 2.2.1.6, 4.1.3.18 | sag:SAG1192 | -
Valine--Pyruvate Aminotransferase | Pyruvate + L-Valine ⇌ L-Alanine + 3-Methyl-2-oxobutanoate | cytosol | 2.6.1.66 | sagm:BSA_17340 | -
2-Isopropylmalate Synthase | 3-Methyl-2-oxobutanoate + H2O + Acetyl-CoA → 2-Isopropylmalate + CoA + H+ | cytosol | 2.3.3.13, 4.1.3.12 | puf:UFO1_2312 | -

Subsystem: Valine, leucine and isoleucine biosynthesis